1680.104 (emmamglass/ProbioticsAndWomensHealth): Streptomycin biosynthesis
Organism: Bifidobacterium adolescentis
4 reactions and 9 genes.
The model file names no subsystems; reactions are grouped by the subsystem or pathway that their identifiers have in BiGG, VMH, KEGG or MetaCyc, so a group may be only a fragment of its pathway.
Identifiers like aza:AZKH_2682 are KEGG genes, often of other species, which seem to stand in for this genome's matching genes.

- D-Glucose + ATP <=> D-glucose-6-phosphate + ADP + H+ in the cytosol. Hexokinase (EC 2.7.1.1, 2.7.1.2), encoded by aza:AZKH_2682 or ljo:LJ_0195 or gph:GEMMAAP_11250 or npu:Npun_R0329 or sfi:SFUL_4087 or sje:AAV35_002755.
- dTDPglucose => dTDP-4-oxo-6-deoxy-D-glucose + H2O in the cytosol. Dtdp-Glucose 4,6-Dehydratase (EC 4.2.1.46), encoded by bks:BBKW_1737.
- 6-O-phosphonato-alpha-D-glucopyranose => Inositol 3-phosphate in the cytosol. 1D-myo-inositol-3-phosphate lyase (isomerizing) (EC 5.5.1.4), encoded by bad:BAD_0158.
- Inositol 3-phosphate + H2O => Phosphate + L-Inositol in the cytosol. Myo-Inositol-1(Or 4)-Monophosphatase (EC 3.1.3.25), encoded by bad:BAD_0548.

Genes: aza:AZKH_2682, ljo:LJ_0195, gph:GEMMAAP_11250, npu:Npun_R0329, sfi:SFUL_4087, sje:AAV35_002755, bks:BBKW_1737, bad:BAD_0548, bad:BAD_0158